A KEGG organism pathway
Organism: Bacillus sp. Pc3 (Prokaryotes > Bacteria > Bacilli > Bacillus)
Genes are placed on KEGG's reference pathway by orthology. The organism may not use every step.
Only part of this genome's gene assignments is listed here.

## Reaction sequence 1 (genes listed for only part of it)
1. Pimeloyl-[acyl-carrier protein] => 8-Amino-7-oxononanoate. Pimeloyl-[acyl-carrier protein] + L-Alanine <=> 8-Amino-7-oxononanoate + Acyl-carrier protein + CO2 (R10124, EC 2.3.1.47). Catalysed by 8-amino-7-oxononanoate synthase: SB24_00520.
2. New starting compound: Pimeloyl-CoA => 8-Amino-7-oxononanoate. Pimeloyl-CoA + L-Alanine <=> 8-Amino-7-oxononanoate + CoA + CO2 (R03210, EC 2.3.1.47). Catalysed by 8-amino-7-oxononanoate synthase: SB24_00520.
3. 8-Amino-7-oxononanoate => 7,8-Diaminononanoate. Reaction R03231.
- Alternative to step 3: 8-Amino-7-oxononanoate => 7,8-Diaminononanoate. L-Lysine + 8-Amino-7-oxononanoate <=> L-2-Aminoadipate 6-semialdehyde + 7,8-Diaminononanoate (R10699, EC 2.6.1.105). Catalysed by lysine---8-amino-7-oxononanoate aminotransferase: SB24_00515.
4. 7,8-Diaminononanoate => Dethiobiotin. ATP + 7,8-Diaminononanoate + CO2 <=> ADP + Orthophosphate + Dethiobiotin (R03182, EC 6.3.3.3). Catalysed by dethiobiotin synthetase: SB24_00525.
5. Dethiobiotin => Biotin. Dethiobiotin + Sulfur donor + 2 S-Adenosyl-L-methionine + 2 e- + 2 H+ <=> Biotin + 2 L-Methionine + 2 5'-Deoxyadenosine (R01078, EC 2.8.1.6). Catalysed by biotin synthase: SB24_00530.

## Further reactions
- 3-Ketoglutaryl-[acp] methyl ester => 3-Hydroxyglutaryl-[acp] methyl ester. 3-Ketoglutaryl-[acp] methyl ester + NADPH + H+ <=> 3-Hydroxyglutaryl-[acp] methyl ester + NADP+ (R10116, EC 1.1.1.100). Catalysed by 3-oxoacyl-[acyl-carrier protein] reductase: SB24_01835.
- Enoylglutaryl-[acp] methyl ester => Glutaryl-[acp] methyl ester. Enoylglutaryl-[acp] methyl ester + NADPH + H+ <=> Glutaryl-[acp] methyl ester + NADP+ (R10118, EC 1.3.1.10). Catalysed by enoyl-[acyl-carrier protein] reductase I: SB24_04005.
- 3-Ketopimeloyl-[acp] methyl ester => 3-Hydroxypimeloyl-[acp] methyl ester. 3-Ketopimeloyl-[acp] methyl ester + NADPH + H+ <=> 3-Hydroxypimeloyl-[acp] methyl ester + NADP+ (R10120, EC 1.1.1.100). Catalysed by 3-oxoacyl-[acyl-carrier protein] reductase: SB24_01835.
- Enoylpimeloyl-[acp] methyl ester => Pimeloyl-[acyl-carrier protein] methyl ester. Enoylpimeloyl-[acp] methyl ester + NADPH + H+ <=> Pimeloyl-[acyl-carrier protein] methyl ester + NADP+ (R10122, EC 1.3.1.10). Catalysed by enoyl-[acyl-carrier protein] reductase I: SB24_04005.
- Pimelate => Pimeloyl-CoA. ATP + Pimelate + CoA <=> AMP + Diphosphate + Pimeloyl-CoA (R03209, EC 6.2.1.14). Catalysed by 6-carboxyhexanoate--CoA ligase: SB24_00510.
- Long-chain acyl-[acyl-carrier protein] => Pimeloyl-[acyl-carrier protein]. Long-chain acyl-[acyl-carrier protein] + 2 Reduced flavodoxin + 3 Oxygen <=> Pimeloyl-[acyl-carrier protein] + n-Alkanal + 2 Oxidized flavodoxin + 3 H2O (R10123, EC 1.14.14.46). Catalysed by pimeloyl-[acyl-carrier protein] synthase: SB24_00535.
- 8-Amino-7-(carboxyamino)nonanoate => Dethiobiotin. 8-Amino-7-(carboxyamino)nonanoate + ATP <=> Dethiobiotin + ADP + Orthophosphate (R12934, EC 6.3.3.3). Catalysed by dethiobiotin synthetase: SB24_00525.
- Biotin => Biotinyl-5'-AMP. ATP + Biotin <=> Diphosphate + Biotinyl-5'-AMP (R01074, EC 6.3.4.15). Catalysed by BirA family transcriptional regulator, biotin operon repressor / biotin---[acetyl-CoA-carboxylase] ligase: SB24_18420.
- Biotinyl-5'-AMP => Holo-[carboxylase]. Biotinyl-5'-AMP + Apo-[carboxylase] <=> AMP + Holo-[carboxylase] (R05145, EC 6.3.4.15). Catalysed by BirA family transcriptional regulator, biotin operon repressor / biotin---[acetyl-CoA-carboxylase] ligase: SB24_18420.

Name of this pathway: Biotin metabolism - Bacillus sp. Pc3
KEGG pathway bacp00780
Class: Metabolism > Metabolism of cofactors and vitamins

Biotin (vitamin H or vitamin B7) is the essential cofactor of biotin-dependent carboxylases, such as pyruvate carboxylase and acetyl-CoA carboxylase. Mammals cannot synthesize biotin, while in bacteria, fungi, and plants it is synthesized from pimelate thioester through different pathways. In E. coli and many organisms, pimelate thioester is derived from malonyl-ACP. The pathway starts with the methylation to malonyl-ACP methyl ester, followed by the fatty acid chain elongation cycle to form pimeloyl-ACP methyl ester, which is then demethylated to form pimeloyl-ACP. Pimeloyl-ACP is converted to biotin through the final four steps in the biotin bicyclic ring assembly, which are conserved among biotin-producing organisms. In B. subtilis, biotin is derived from pimeloyl-ACP formed by oxidative cleavage of long-chain acyl-ACPs. Some bacteria synthesize biotin from pimeloyl-CoA derived from pimelate. Biotin is covalently attached to biotin-dependent carboxylase by biotin protein ligase, also known as holocarboxylase synthase in mammals, to form an active holocarboxylase. After degradation of the biotinylated carboxylase into biocytin, it is further degraded by biotinidase to release free biotin, which is recycled in holocarboxylase synthesis. Biotin is catabolized by beta-oxidation of the valeric acid side chain or oxidation of sulfur in the heterocyclic ring.

## Modules complete in this genome
- Biotin biosynthesis, pimeloyl-ACP/CoA => biotin (M00123)
- Biotin biosynthesis, BioI pathway, long-chain-acyl-ACP => pimeloyl-ACP => biotin (M00573)
- Biotin biosynthesis, BioW pathway, pimelate => pimeloyl-CoA => biotin (M00577)
